One subsystem of CP073105 (sDiegoMart/coralme), a genome-scale metabolic model of an organism or community that the file does not name: 3 reactions and 3 genes.
The model file names no subsystems; reactions are grouped by the subsystem or pathway that their identifiers have in BiGG, VMH, KEGG or MetaCyc, so a group may be only a fragment of its pathway.

- NAD+ + R R 2 3 Butanediol <-> H+ + NADH + R Acetoin in the cytosol. R R  butanediol dehydrogenase (EC 1.1.1.4, 1.1.1.-, 1.1.1.303), encoded by G_PA14_10230.
- H2O + CO2 <-> H+ + Bicarbonate in the cytosol. HCO3 equilibration reaction (EC 4.2.1.1), encoded by G_PA14_01240 or G_PA14_61860.
- H+ + NADH + Diacetyl -> NAD+ + R Acetoin in the cytosol. ACTD_1 (EC 1.1.1.-, 1.1.1.303, 1.1.1.4), encoded by G_PA14_10230.

Genes: G_PA14_10230, G_PA14_01240, G_PA14_61860

Subsystem: Butanoate metabolism